Cardiolipin Biosynthesis CL(i-12:0/i-13:0/i-16:0/i-24:0) (SMP0051583, PW052491)

Organism: Homo sapiens
Category: Disease

Summary:
Cardiolipin (CL) is an important component of the inner mitochondrial membrane where it constitutes about 20% of the total lipid composition. It is essential for the optimal function of numerous enzymes that are involved in mitochondrial energy metabolism. (Wikipedia) Cardiolipin biosynthesis occurs mainly in the mitochondria, but there also exists an alternative synthesis route for CDP-diacylglycerol that takes place in the endoplasmic reticulum. This second route may supplement this pathway. All membrane-localized enzymes are coloured dark green in the image. First, dihydroxyacetone phosphate (or glycerone phosphate) from glycolysis is used by the cytosolic enzyme glycerol-3-phosphate dehydrogenase [NAD(+)] to synthesize sn-glycerol 3-phosphate. Second, the mitochondrial outer membrane enzyme glycerol-3-phosphate acyltransferase esterifies an acyl-group to the sn-1 position of sn-glycerol 3-phosphate to form 1-acyl-sn-glycerol 3-phosphate (lysophosphatidic acid or LPA). Third, the enzyme 1-acyl-sn-glycerol-3-phosphate acyltransferase converts LPA into phosphatidic acid (PA or 1,2-diacyl-sn-glycerol 3-phosphate) by esterifying an acyl-group to the sn-2 position of the glycerol backbone. PA is then transferred to the inner mitochondrial membrane to continue cardiolipin synthesis. Fourth, magnesium-dependent phosphatidate cytidylyltransferase catalyzes the conversion of PA into CDP-diacylglycerol. Fifth, CDP-diacylglycerol--glycerol-3-phosphate 3-phosphatidyltransferase synthesizes phosphatidylglycerophosphate (PGP). Sixth, phosphatidylglycerophosphatase and protein-tyrosine phosphatase dephosphorylates PGP to form phosphatidylglycerol (PG). Last, cardiolipin synthase catalyzes the synthesis of cardiolipin by transferring a phosphatidyl group from a second CDP-diacylglycerol to PG. It requires a divalent metal cation cofactor. Newly synthesized cardiolipins undergo remodeling, a process carried out by the enzyme tafazzin. A mutated tafazzin gene disrupts this post-synthetic remodeling and causes Barth syndrome (BTHS), an X-linked human disease (PMID: 16973164). BTHS patients seem to lack acyl specificity and consequently, many potential cardiolipin species can exist (PMID: 16226238).

Reactions:
1. NADH + Dihydroxyacetone phosphate + Hydrogen Ion => NAD + Glycerol 3-phosphate; enzyme: Glycerol-3-phosphate dehydrogenase [NAD(+)], cytoplasmic (GPD1)
2. Isododecanoyl-CoA + Glycerol 3-phosphate => Coenzyme A + LPA(i-12:0/0:0); enzyme: Glycerol-3-phosphate acyltransferase 1, mitochondrial (GPAM)
3. LPA(i-12:0/0:0) + Isotridecanoyl-CoA => PA(i-12:0/i-13:0) + Coenzyme A; enzyme: 1-acyl-sn-glycerol-3-phosphate acyltransferase epsilon (AGPAT5)
4. PA(i-12:0/i-13:0) + Cytidine triphosphate => Pyrophosphate + CDP-DG(i-12:0/i-13:0); enzyme: Phosphatidate cytidylyltransferase 2 (CDS2); EC 2.7.7.41
5. CDP-DG(i-12:0/i-13:0) + Glycerol 3-phosphate => Cytidine monophosphate + PGP(i-12:0/i-13:0); enzyme: CDP-diacylglycerol--glycerol-3-phosphate 3-phosphatidyltransferase, mitochondrial (PGS1); EC 2.7.8.5
6. Water + PGP(i-12:0/i-13:0) => PG(i-12:0/i-13:0) + Phosphate; enzyme: Phosphatidylglycerophosphatase and protein-tyrosine phosphatase 1 (PTPMT1)
7. PG(i-12:0/i-13:0) + CDP-DG(i-16:0/i-24:0) => Cytidine monophosphate + CL(i-12:0/i-13:0/i-16:0/i-24:0); enzyme: Cardiolipin synthase (CRLS1)

Linked pathways:
Glycolysis via Dihydroxyacetone phosphate

Proteins:
Phosphatidate cytidylyltransferase 2 (CDS2, O95674); Cardiolipin synthase (CRLS1, Q9UJA2); CDP-diacylglycerol--glycerol-3-phosphate 3-phosphatidyltransferase, mitochondrial (PGS1, Q32NB8); Glycerol-3-phosphate acyltransferase 1, mitochondrial (GPAM, Q9HCL2); Glycerol-3-phosphate dehydrogenase [NAD(+)], cytoplasmic (GPD1, P21695); Phosphatidylglycerophosphatase and protein-tyrosine phosphatase 1 (PTPMT1, Q8WUK0); 1-acyl-sn-glycerol-3-phosphate acyltransferase epsilon (AGPAT5, Q9NUQ2)

Metabolites:
CDP-DG(i-12:0/i-13:0); CDP-DG(i-16:0/i-24:0); CL(i-12:0/i-13:0/i-16:0/i-24:0); Coenzyme A; Cytidine monophosphate; Cytidine triphosphate; Dihydroxyacetone phosphate; Glycerol 3-phosphate; Hydrogen Ion; Isododecanoyl-CoA; Isotridecanoyl-CoA; LPA(i-12:0/0:0); NAD; NADH; PA(i-12:0/i-13:0); PG(i-12:0/i-13:0); PGP(i-12:0/i-13:0); Phosphate; Pyrophosphate; Water

References:
PMID 16678169, PMID 21173190, PMID 22409430, PMID 18238778, PMID 16460752, PMID 24549054, PMID 7772607, PMID 14702039, PMID 17974005